Pathway: Sulfur cycle - Butyricicoccus porcorum
KEGG pathway bpoc01320
Organism: Butyricicoccus porcorum (Prokaryotes > Bacteria > Clostridia > Butyricicoccus)
Derived from the reference map by orthology, which does not show that the pathway is active here.
Class: Pathway map

## Reactions
- Sulfate => Adenylyl sulfate. ATP + Sulfate <=> Diphosphate + Adenylyl sulfate (R00529, EC 2.7.7.4). Catalysed by sulfate adenylyltransferase subunit 1: ACLM7Z_13395; sulfate adenylyltransferase subunit 2: cysD (ACLM7Z_13400).
- Hydrogen sulfide => L-Cysteine. O-Acetyl-L-serine + Hydrogen sulfide <=> L-Cysteine + Acetate (R00897, EC 2.5.1.47). Catalysed by cysteine synthase: cysK (ACLM7Z_09075).
